One subsystem of GCF_000203855.3_ASM20385v3_genomic (zimmmermann-kogadeeva-group/GEMsembler), a genome-scale metabolic model of an organism or community that the file does not name: 7 reactions and 1 gene.

- H2O + Acetamide -> NH3 + Acetate in the cytosol. Acetamide amidohydrolase (EC 3.5.1.4), encoded by NC_004567.2_1044413_1045873. KEGG R00321; MetaNetX MNXR95815.
- H2O + H+ + 2-Phenylacetamide -> NH3 + PACT in the cytosol. 2-phenylacetamide amidohydrolase (EC 3.5.1.4), encoded by NC_004567.2_1044413_1045873. KEGG R02540; MetaNetX MNXR95813.
- H2O + Indole-3-acetamide -> NH3 + Indoleacetate in the cytosol. Indole-3-acetamide amidohydrolase (EC 3.5.1.4), encoded by NC_004567.2_1044413_1045873. KEGG R03096; MetaNetX MNXR95814.
- H2O + 4-Guanidinobutanamide -> NH3 + 4-Guanidinobutanoate in the cytosol. 4-Guanidinobutanamide amidohydrolase (EC 3.5.1.4), encoded by NC_004567.2_1044413_1045873. KEGG R03180; MetaNetX MNXR95812.
- H2O + Acrylamide -> NH3 + Acrylate in the cytosol. AMID5 (EC 3.5.1.4), encoded by NC_004567.2_1044413_1045873. KEGG R05551; MetaNetX MNXR95816.
- H2O + Benzamide -> NH3 + Benzoate in the cytosol. Acylamide aminohydrolase (EC 3.5.1.4), encoded by NC_004567.2_1044413_1045873. KEGG R05590; MetaNetX MNXR109702.
- H2O + Monocarboxylic acid amide -> NH3 + Carboxylic acid in the cytosol. Monocarboxylic acid amide amidohydrolase (EC 3.5.1.4), encoded by NC_004567.2_1044413_1045873. KEGG R03909; MetaNetX MNXR108518.

Subsystem: indole-3-acetate biosynthesis IV (bacteria)